Sphingolipid metabolism in Saccharomyces cerevisiae S288C
Subsystem of Model Exported from COBRA Toolbox (hongzhonglu/yeast_GEM_multi_omics_analysis), a genome-scale metabolic model of Saccharomyces cerevisiae S288C. It holds 72 reactions and 4 genes.

- H2O + mannosylinositol phosphorylceramide A (C24) => ceramide-1 (C24) + mannose-1D-myo-inositol 1-phosphate in the cytoplasm. IPS phospholipase C, encoded by ISC1.
- ceramide-1 (C24) + H+ + NADPH + oxygen => ceramide-2' (C24) + H2O + NADP(+) in the cytoplasm. ceramide-1 hydroxylase (24C), encoded by SCS7.
- lignoceric acid + sphinganine <=> ceramide-1 (C24) + H2O in the cytoplasm. dihydroceramidase, encoded by YDC1. model.S(611,297) curated (PR #222)
- H2O + mannosylinositol phosphorylceramide A (C26) => ceramide-1 (C26) + mannose-1D-myo-inositol 1-phosphate in the cytoplasm. IPS phospholipase C, encoded by ISC1.
- ceramide-1 (C26) + H+ + NADPH + oxygen => ceramide-2' (C26) + H2O + NADP(+) in the cytoplasm. ceramide-1 hydroxylase (26C), encoded by SCS7.
- cerotic acid + sphinganine <=> ceramide-1 (C26) + H2O in the cytoplasm. dihydroceramidase, encoded by YDC1. model.S(611,298) curated (PR #222)
- H2O + mannosylinositol phosphorylceramide B' (C24) => ceramide-2' (C24) + mannose-1D-myo-inositol 1-phosphate in the cytoplasm. IPS phospholipase C, encoded by ISC1.
- H2O + mannosylinositol phosphorylceramide B' (C26) => ceramide-2' (C26) + mannose-1D-myo-inositol 1-phosphate in the cytoplasm. IPS phospholipase C, encoded by ISC1.
- H2O + mannosylinositol phosphorylceramide B (C24) => ceramide-2 (C24) + mannose-1D-myo-inositol 1-phosphate in the cytoplasm. IPS phospholipase C, encoded by ISC1.
- ceramide-2 (C24) + H+ + NADPH + oxygen => ceramide-3 (C24) + H2O + NADP(+) in the cytoplasm. ceramide-3 synthase (24C), encoded by SCS7.
- ceramide-3 (C24) + H+ + NADPH + oxygen => ceramide-4 (C24) + H2O + NADP(+) in the cytoplasm. ceramide-4 synthase (24C), encoded by SCS7.
- ceramide-2 (C24) + H2O => lignoceric acid + phytosphingosine in the cytoplasm. dihydroceramidase, encoded by YDC1. model.S(611,299) curated (PR #222)
- H2O + mannosylinositol phosphorylceramide B (C26) => ceramide-2 (C26) + mannose-1D-myo-inositol 1-phosphate in the cytoplasm. IPS phospholipase C, encoded by ISC1.
- ceramide-2 (C26) + H+ + NADPH + oxygen => ceramide-3 (C26) + H2O + NADP(+) in the cytoplasm. ceramide-3 synthase (26C), encoded by SCS7.
- ceramide-3 (C26) + H+ + NADPH + oxygen => ceramide-4 (C26) + H2O + NADP(+) in the cytoplasm. ceramide-4 synthase (26C), encoded by SCS7.
- ceramide-2 (C26) + H2O => cerotic acid + phytosphingosine in the cytoplasm. dihydroceramidase, encoded by YDC1. model.S(611,300) curated (PR #222)
- H2O + mannosylinositol phosphorylceramide C (C24) => ceramide-3 (C24) + mannose-1D-myo-inositol 1-phosphate in the cytoplasm. IPS phospholipase C, encoded by ISC1.
- H2O + mannosylinositol phosphorylceramide C (C26) => ceramide-3 (C26) + mannose-1D-myo-inositol 1-phosphate in the cytoplasm. IPS phospholipase C, encoded by ISC1.
- H2O + mannosylinositol phosphorylceramide D (C24) => ceramide-4 (C24) + mannose-1D-myo-inositol 1-phosphate in the cytoplasm. IPS phospholipase C, encoded by ISC1.
- H2O + mannosylinositol phosphorylceramide D (C26) => ceramide-4 (C26) + mannose-1D-myo-inositol 1-phosphate in the cytoplasm. IPS phospholipase C, encoded by ISC1.
- H2O + inositol phosphomannosylinositol phosphoceramide A (C24) => ceramide-1 (C24) + mannose-(1D-myo-inositol 1-phosphate)2 in the cytoplasm. IPS phospholipase C, encoded by ISC1.
- H2O + inositol phosphomannosylinositol phosphoceramide A (C26) => ceramide-1 (C26) + mannose-(1D-myo-inositol 1-phosphate)2 in the cytoplasm. IPS phospholipase C, encoded by ISC1.
- H2O + inositol phosphomannosylinositol phosphoceramide B' (C24) => ceramide-2' (C24) + mannose-(1D-myo-inositol 1-phosphate)2 in the cytoplasm. IPS phospholipase C, encoded by ISC1.
- H2O + inositol phosphomannosylinositol phosphoceramide B' (C26) => ceramide-2' (C26) + mannose-(1D-myo-inositol 1-phosphate)2 in the cytoplasm. IPS phospholipase C, encoded by ISC1.
- H2O + inositol phosphomannosylinositol phosphoceramide B (C24) => ceramide-2 (C24) + mannose-(1D-myo-inositol 1-phosphate)2 in the cytoplasm. IPS phospholipase C, encoded by ISC1.
- H2O + inositol phosphomannosylinositol phosphoceramide B (C26) => ceramide-2 (C26) + mannose-(1D-myo-inositol 1-phosphate)2 in the cytoplasm. IPS phospholipase C, encoded by ISC1.
- H2O + inositol phosphomannosylinositol phosphoceramide C (C24) => ceramide-3 (C24) + mannose-(1D-myo-inositol 1-phosphate)2 in the cytoplasm. IPS phospholipase C, encoded by ISC1.
- H2O + inositol phosphomannosylinositol phosphoceramide C (C26) => ceramide-3 (C26) + mannose-(1D-myo-inositol 1-phosphate)2 in the cytoplasm. IPS phospholipase C, encoded by ISC1.
- H2O + inositol phosphomannosylinositol phosphoceramide D (C24) => ceramide-4 (C24) + mannose-(1D-myo-inositol 1-phosphate)2 in the cytoplasm. IPS phospholipase C, encoded by ISC1.
- H2O + inositol phosphomannosylinositol phosphoceramide D (C26) => ceramide-4 (C26) + mannose-(1D-myo-inositol 1-phosphate)2 in the cytoplasm. IPS phospholipase C, encoded by ISC1.
- H2O + inositol-P-ceramide A (C24) => 1D-myo-inositol 3-phosphate + ceramide-1 (C24) + 2 H+ in the cytoplasm. IPS phospholipase C, encoded by ISC1. model.S(606,481) curated (PR #222)
- H2O + inositol-P-ceramide A (C26) => 1D-myo-inositol 3-phosphate + ceramide-1 (C26) + 2 H+ in the cytoplasm. IPS phospholipase C, encoded by ISC1. model.S(606,482) curated (PR #222)
- H2O + inositol-P-ceramide B' (C24) => 1D-myo-inositol 3-phosphate + ceramide-2' (C24) + 2 H+ in the cytoplasm. IPS phospholipase C, encoded by ISC1. model.S(606,483) curated (PR #222)
- H2O + inositol-P-ceramide B' (C26) => 1D-myo-inositol 3-phosphate + ceramide-2' (C26) + 2 H+ in the cytoplasm. IPS phospholipase C, encoded by ISC1. model.S(606,484) curated (PR #222)
- H2O + inositol-P-ceramide B (C24) => 1D-myo-inositol 3-phosphate + ceramide-2 (C24) + 2 H+ in the cytoplasm. IPS phospholipase C, encoded by ISC1. model.S(606,485) curated (PR #222)
- H2O + inositol-P-ceramide B (C26) => 1D-myo-inositol 3-phosphate + ceramide-2 (C26) + 2 H+ in the cytoplasm. IPS phospholipase C, encoded by ISC1. model.S(606,486) curated (PR #222)
- H2O + inositol-P-ceramide C (C24) => 1D-myo-inositol 3-phosphate + ceramide-3 (C24) + 2 H+ in the cytoplasm. IPS phospholipase C, encoded by ISC1. model.S(606,487) curated (PR #222)
- H2O + inositol-P-ceramide C (C26) => 1D-myo-inositol 3-phosphate + ceramide-3 (C26) + 2 H+ in the cytoplasm. IPS phospholipase C, encoded by ISC1. model.S(606,488) curated (PR #222)
- H2O + inositol-P-ceramide D (C24) => 1D-myo-inositol 3-phosphate + ceramide-4 (C24) + 2 H+ in the cytoplasm. IPS phospholipase C, encoded by ISC1. model.S(606,489) curated (PR #222)
- H2O + inositol-P-ceramide D (C26) => 1D-myo-inositol 3-phosphate + ceramide-4 (C26) + 2 H+ in the cytoplasm. IPS phospholipase C, encoded by ISC1. model.S(606,490) curated (PR #222)
- H2O + mannosylinositol phosphorylceramide A (C24) => ceramide-1 (C24) + mannose-1D-myo-inositol 1-phosphate in the cytoplasm. IPS phospholipase C, encoded by ISC1.
- H2O + mannosylinositol phosphorylceramide A (C26) => ceramide-1 (C26) + mannose-1D-myo-inositol 1-phosphate in the cytoplasm. IPS phospholipase C, encoded by ISC1.
- H2O + mannosylinositol phosphorylceramide B' (C24) => ceramide-2' (C24) + mannose-1D-myo-inositol 1-phosphate in the cytoplasm. IPS phospholipase C, encoded by ISC1.
- H2O + mannosylinositol phosphorylceramide B' (C26) => ceramide-2' (C26) + mannose-1D-myo-inositol 1-phosphate in the cytoplasm. IPS phospholipase C, encoded by ISC1.
- H2O + mannosylinositol phosphorylceramide B (C24) => ceramide-2 (C24) + mannose-1D-myo-inositol 1-phosphate in the cytoplasm. IPS phospholipase C, encoded by ISC1.
- H2O + mannosylinositol phosphorylceramide B (C26) => ceramide-2 (C26) + mannose-1D-myo-inositol 1-phosphate in the cytoplasm. IPS phospholipase C, encoded by ISC1.
- H2O + mannosylinositol phosphorylceramide C (C24) => ceramide-3 (C24) + mannose-1D-myo-inositol 1-phosphate in the cytoplasm. IPS phospholipase C, encoded by ISC1.
- H2O + mannosylinositol phosphorylceramide C (C26) => ceramide-3 (C26) + mannose-1D-myo-inositol 1-phosphate in the cytoplasm. IPS phospholipase C, encoded by ISC1.
- H2O + mannosylinositol phosphorylceramide D (C24) => ceramide-4 (C24) + mannose-1D-myo-inositol 1-phosphate in the cytoplasm. IPS phospholipase C, encoded by ISC1.
- H2O + mannosylinositol phosphorylceramide D (C26) => ceramide-4 (C26) + mannose-1D-myo-inositol 1-phosphate in the cytoplasm. IPS phospholipase C, encoded by ISC1.
- H2O + inositol phosphomannosylinositol phosphoceramide A (C24) => ceramide-1 (C24) + mannose-(1D-myo-inositol 1-phosphate)2 in the cytoplasm. IPS phospholipase C, encoded by ISC1.
- H2O + inositol phosphomannosylinositol phosphoceramide A (C26) => ceramide-1 (C26) + mannose-(1D-myo-inositol 1-phosphate)2 in the cytoplasm. IPS phospholipase C, encoded by ISC1.
- H2O + inositol phosphomannosylinositol phosphoceramide B' (C24) => ceramide-2' (C24) + mannose-(1D-myo-inositol 1-phosphate)2 in the cytoplasm. IPS phospholipase C, encoded by ISC1.
- H2O + inositol phosphomannosylinositol phosphoceramide B' (C26) => ceramide-2' (C26) + mannose-(1D-myo-inositol 1-phosphate)2 in the cytoplasm. IPS phospholipase C, encoded by ISC1.
- H2O + inositol phosphomannosylinositol phosphoceramide B (C24) => ceramide-2 (C24) + mannose-(1D-myo-inositol 1-phosphate)2 in the cytoplasm. IPS phospholipase C, encoded by ISC1.
- H2O + inositol phosphomannosylinositol phosphoceramide B (C26) => ceramide-2 (C26) + mannose-(1D-myo-inositol 1-phosphate)2 in the cytoplasm. IPS phospholipase C, encoded by ISC1.
- H2O + inositol phosphomannosylinositol phosphoceramide C (C24) => ceramide-3 (C24) + mannose-(1D-myo-inositol 1-phosphate)2 in the cytoplasm. IPS phospholipase C, encoded by ISC1.
- H2O + inositol phosphomannosylinositol phosphoceramide C (C26) => ceramide-3 (C26) + mannose-(1D-myo-inositol 1-phosphate)2 in the cytoplasm. IPS phospholipase C, encoded by ISC1.
- H2O + inositol phosphomannosylinositol phosphoceramide D (C24) => ceramide-4 (C24) + mannose-(1D-myo-inositol 1-phosphate)2 in the cytoplasm. IPS phospholipase C, encoded by ISC1.
- H2O + inositol phosphomannosylinositol phosphoceramide D (C26) => ceramide-4 (C26) + mannose-(1D-myo-inositol 1-phosphate)2 in the cytoplasm. IPS phospholipase C, encoded by ISC1.
- H2O + inositol-P-ceramide A (C24) => 1D-myo-inositol 1-phosphate + ceramide-1 (C24) + 2 H+ in the cytoplasm. IPS phospholipase C, encoded by ISC1. model.S(602,511) curated (PR #222)
- H2O + inositol-P-ceramide A (C26) => 1D-myo-inositol 1-phosphate + ceramide-1 (C26) + 2 H+ in the cytoplasm. IPS phospholipase C, encoded by ISC1. model.S(602,512) curated (PR #222)
- H2O + inositol-P-ceramide B' (C24) => 1D-myo-inositol 1-phosphate + ceramide-2' (C24) + 2 H+ in the cytoplasm. IPS phospholipase C, encoded by ISC1. model.S(602,513) curated (PR #222)
- H2O + inositol-P-ceramide B' (C26) => 1D-myo-inositol 1-phosphate + ceramide-2' (C26) + 2 H+ in the cytoplasm. IPS phospholipase C, encoded by ISC1. model.S(602,514) curated (PR #222)
- H2O + inositol-P-ceramide B (C24) => 1D-myo-inositol 1-phosphate + ceramide-2 (C24) + 2 H+ in the cytoplasm. IPS phospholipase C, encoded by ISC1. model.S(602,515) curated (PR #222)
- H2O + inositol-P-ceramide B (C26) => 1D-myo-inositol 1-phosphate + ceramide-2 (C26) + 2 H+ in the cytoplasm. IPS phospholipase C, encoded by ISC1. model.S(602,516) curated (PR #222)
- H2O + inositol-P-ceramide C (C24) => 1D-myo-inositol 1-phosphate + ceramide-3 (C24) + 2 H+ in the cytoplasm. IPS phospholipase C, encoded by ISC1. model.S(602,517) curated (PR #222)
- H2O + inositol-P-ceramide C (C26) => 1D-myo-inositol 1-phosphate + ceramide-3 (C26) + 2 H+ in the cytoplasm. IPS phospholipase C, encoded by ISC1. model.S(602,518) curated (PR #222)
- H2O + inositol-P-ceramide D (C24) => 1D-myo-inositol 1-phosphate + ceramide-4 (C24) + 2 H+ in the cytoplasm. IPS phospholipase C, encoded by ISC1. model.S(602,519) curated (PR #222)
- H2O + inositol-P-ceramide D (C26) => 1D-myo-inositol 1-phosphate + ceramide-4 (C26) + 2 H+ in the cytoplasm. IPS phospholipase C, encoded by ISC1. model.S(602,520) curated (PR #222)
- H2O + NAD + 2-Propynal <=> 2 H+ + NADH + Propynoate in the cytoplasm. 2-Propyn-1-al:NAD+ oxidoreductase, encoded by HFD1. added after new annotation (PR #142)
- H2O + NAD + 3alpha,7alpha-Dihydroxy-5beta-cholestan-26-al <=> 2 H+ + NADH + 3alpha,7alpha-Dihydroxy-5beta-cholestanate in the cytoplasm. 3alpha,7alpha-Dihydroxy-5beta-cholestan-26-al:NAD+ oxidoreductase, encoded by HFD1. added after new annotation (PR #142)

Genes: SCS7, YDC1, ISC1, HFD1